diacylglycerol synthesis, chloroplast in an organism or community that the file does not name
Subsystem of Model Exported from COBRA Toolbox (emilpaulitz/PCM), a genome-scale metabolic model of an organism or community that the file does not name. It holds 3 reactions.

1. phosphatic acid phosphatase, EC 3.1.3.4
   H2O, water [chloroplast] + [GP1001] PA(16:0/16:0) [chloroplastMembrane] => Orthophosphate [chloroplast] + [GL0201] DG(16:0/16:0) [chloroplastMembrane]
   Evidence: PMID 17652095

2. phosphatic acid phosphatase, EC 3.1.3.4
   H2O, water [chloroplast] + [GP1001] PA(18:1(9Z)/16:0), prokaryotic [chloroplastMembrane] => Orthophosphate [chloroplast] + [GL0201] DG(18:1(9Z)/16:0), prokaryotic [chloroplastMembrane]
   Evidence: PMID 17652095

3. phosphatic acid phosphatase, EC 3.1.3.4
   H2O, water [chloroplast] + [GP1001] PA(18:1(9Z)_18:2(9Z,12Z)) [chloroplastMembrane] => Orthophosphate [chloroplast] + [GL0201] DG(18:1(9Z)_18:2(9Z,12Z)) [chloroplastMembrane]
   Evidence: PMID 17652095